Model exported by TranSyT software (Apolinario8/UC_projeto): genome-scale metabolic model of an organism or community that the file does not name
File transyt.xml in the GitHub repository Apolinario8/UC_projeto.

The model has 814 reactions, 742 metabolites and 123 genes. Metabolites by compartment: internal 381, external 361.
The model file names no subsystems; reactions are grouped by the subsystem or pathway that their identifiers have in BiGG, VMH, KEGG or MetaCyc, so a group may be only a fragment of its pathway.

Subsystems (reactions, genes):
- Transport: 814, 123